One subsystem of KBase model GCF_000025405.2, a genome-scale metabolic model of Pantoea ananatis LMG 20103: 15 reactions and 20 genes.
The model file names no subsystems; reactions are grouped by the subsystem or pathway that their identifiers have in BiGG, VMH, KEGG or MetaCyc, so a group may be only a fragment of its pathway.

reaction | equation | compartment | EC | gene rule | PMID
(R)-Glycerate:NAD+ oxidoreductase | NAD + Glycerate <-> NADH + H+ + Tartronate semialdehyde | cytosol | 1.1.1.60 | PANA_RS15650 | -
hydroxypyruvate aldose-ketose-isomerase | Hydroxypyruvate <-> Tartronate semialdehyde | cytosol | 5.3.1.22 | PANA_RS12460 | -
(R)-Glycerate:NADP+ oxidoreductase | NADP + Glycerate <-> NADPH + H+ + Tartronate semialdehyde | cytosol | 1.1.1.60 | PANA_RS15650 | -
isocitrate glyoxylate-lyase (succinate-forming) | Isocitrate <-> Succinate + Glyoxalate | cytosol | 4.1.3.1 | PANA_RS01280 | -
Glycolate:NADP+ oxidoreductase | NADP + Glycolate <-> NADPH + Glyoxalate + H+ | cytosol | 1.1.1.26, 1.1.1.79 | PANA_RS21105 and PANA_RS02955 | -
Glycolate:NAD+ oxidoreductase | NAD + Glycolate <-> NADH + Glyoxalate + H+ | cytosol | 1.1.1.26, 1.1.1.29, 1.1.99.14 | PANA_RS21105 and PANA_RS02955 | -
aldehyde dehydrogenase (glyoxylate, NAD) | H2O + NAD + Glyoxalate <-> NADH + 2 H+ + Oxalate | cytosol | - | PANA_RS12255 and PANA_RS07985 and PANA_RS05060 and PANA_RS09885 | -
4-hydroxy-2-oxoglutarate glyoxylate-lyase (pyruvate-forming) | 4-Hydroxy-2-oxoglutarate <-> Pyruvate + Glyoxalate | cytosol | 4.1.3.16, 4.1.3.42 | PANA_RS11125 | -
glycolaldehyde:NAD+ oxidoreductase | H2O + NAD + Glycolaldehyde -> NADH + 2 H+ + Glycolate | cytosol | 1.2.1.21 | PANA_RS12395 | -
hydrogen-peroxide:hydrogen-peroxide oxidoreductase | 2 H2O2 -> 2 H2O + O2 | cytosol | 1.11.1.21, 1.11.1.6 | PANA_RS08935 and PANA_RS09535 and PANA_RS04480 | -
tartrate dehydrogenase | NAD + Tartrate <-> NADH + H+ + Oxaloglycolate | cytosol | 1.1.1.93 | PANA_RS01730 | -
meso-Tartaric acid:NAD+ oxidoreductase | NAD + meso-Tartrate <-> NADH + H+ + Oxaloglycolate | cytosol | 1.1.1.93 | PANA_RS01730 | -
10-Formyltetrahydrofolate amidohydrolase | H2O + 10-Formyltetrahydrofolate -> Formate + H+ + Tetrahydrofolate | cytosol | 3.5.1.10 | PANA_RS10675 | -
Formate:NAD+ oxidoreductase | NAD + Formate -> NADH + CO2 | cytosol | 1.17.1.9, 1.2.1.2 | (PANA_RS09795 and PANA_RS10370) or PANA_RS00525 | -
2-Phosphoglycolate phosphohydrolase | H2O + 2-Phosphoglycolate -> Phosphate + Glycolate | cytosol | 3.1.3.18 | PANA_RS18590 | -

Subsystem: Glyoxylate and dicarboxylate metabolism